Lipoic acid metabolism - Mannheimia haemolytica USMARC_2286
KEGG pathway mhal00785
Organism: Mannheimia haemolytica USMARC_2286 (Prokaryotes > Bacteria > other Gammaproteobacteria > Mannheimia)
Genes are placed on KEGG's reference pathway by orthology. The organism may not use every step.
Class: Metabolism > Metabolism of cofactors and vitamins

## Pyruvate oxidation, pyruvate => acetyl-CoA (module M00307, complete in this genome)
1. Pyruvate + Thiamin diphosphate => 2-(alpha-Hydroxyethyl)thiamine diphosphate. Pyruvate + Thiamin diphosphate <=> 2-(alpha-Hydroxyethyl)thiamine diphosphate + CO2 (R00014, EC 1.2.4.1). Catalysed by pyruvate dehydrogenase E1 component: aceE (N220_08050).
2. 2-(alpha-Hydroxyethyl)thiamine diphosphate + Enzyme N6-(lipoyl)lysine <=> [Dihydrolipoyllysine-residue acetyltransferase] S-acetyldihydrolipoyllysine + Thiamin diphosphate (R03270, EC 1.2.4.1). Catalysed by pyruvate dehydrogenase E1 component: aceE.
3. [Dihydrolipoyllysine-residue acetyltransferase] S-acetyldihydrolipoyllysine => Acetyl-CoA + Enzyme N6-(dihydrolipoyl)lysine. Acetyl-CoA + Enzyme N6-(dihydrolipoyl)lysine <=> CoA + [Dihydrolipoyllysine-residue acetyltransferase] S-acetyldihydrolipoyllysine (R02569, EC 2.3.1.12). Catalysed by pyruvate dehydrogenase E2 component (dihydrolipoyllysine-residue acetyltransferase): aceF (N220_08045).
- Alternative to steps 1-3: Pyruvate => Acetyl-CoA. Pyruvate + CoA + NAD+ <=> Acetyl-CoA + CO2 + NADH + H+ (R00209, EC 1.2.1.104). Catalysed by pyruvate dehydrogenase E1 component: aceE; dihydrolipoyl dehydrogenase: N220_08040; pyruvate dehydrogenase E2 component (dihydrolipoyllysine-residue acetyltransferase): aceF.
4. Enzyme N6-(dihydrolipoyl)lysine <=> Enzyme N6-(lipoyl)lysine. Enzyme N6-(dihydrolipoyl)lysine + NAD+ <=> Enzyme N6-(lipoyl)lysine + NADH + H+ (R07618, EC 1.8.1.4). Catalysed by dihydrolipoyl dehydrogenase: N220_08040.

## Lipoic acid biosynthesis, plants and bacteria, octanoyl-ACP => dihydrolipoyl-E2/H (module M00881, complete in this genome)
1. Octanoyl-[acp] => [Lipoyl-carrier protein E2]-N6-octanoyl-L-lysine. Octanoyl-[acp] + Lipoyl-carrier protein E2 <=> [Lipoyl-carrier protein E2]-N6-octanoyl-L-lysine + Acyl-carrier protein (R12427, EC 2.3.1.181). Catalysed by lipoyl(octanoyl) transferase: N220_13650.
2. [Lipoyl-carrier protein E2]-N6-octanoyl-L-lysine => Enzyme N6-(dihydrolipoyl)lysine. [Lipoyl-carrier protein E2]-N6-octanoyl-L-lysine + [Fe-S] cluster scaffold protein carrying a [4Fe-4S]2+ cluster + 2 S-Adenosyl-L-methionine + 2 Reduced [2Fe-2S] ferredoxin + 8 H+ <=> Enzyme N6-(dihydrolipoyl)lysine + [Fe-S] cluster scaffold protein + 2 Hydrogen sulfide + 4 Fe2+ + 2 L-Methionine + 2 5'-Deoxyadenosine + 2 Oxidized [2Fe-2S] ferredoxin (R12423, EC 2.8.1.8). Catalysed by lipoyl synthase: N220_13645.
3. From the substrate of step 1: Octanoyl-[acp] => [Glycine cleavage system H]-N6-octanoyl-L-lysine. Octanoyl-[acp] + Glycine cleavage system H <=> [Glycine cleavage system H]-N6-octanoyl-L-lysine + Acyl-carrier protein (R12428, EC 2.3.1.181). Catalysed by lipoyl(octanoyl) transferase: N220_13650.
4. [Glycine cleavage system H]-N6-octanoyl-L-lysine => Dihydrolipoylprotein. [Glycine cleavage system H]-N6-octanoyl-L-lysine + [Fe-S] cluster scaffold protein carrying a [4Fe-4S]2+ cluster + 2 S-Adenosyl-L-methionine + 2 Reduced [2Fe-2S] ferredoxin + 8 H+ <=> Dihydrolipoylprotein + [Fe-S] cluster scaffold protein + 2 Hydrogen sulfide + 4 Fe2+ + 2 L-Methionine + 2 5'-Deoxyadenosine + 2 Oxidized [2Fe-2S] ferredoxin (R12424, EC 2.8.1.8). Catalysed by lipoyl synthase: N220_13645.

## Further reactions
- Dihydrolipoylprotein <=> Lipoylprotein. Dihydrolipoylprotein + NAD+ <=> Lipoylprotein + NADH + H+ (R03815, EC 1.8.1.4). Catalysed by dihydrolipoyl dehydrogenase: N220_08040.
- 2-Oxoglutarate + Thiamin diphosphate => 3-Carboxy-1-hydroxypropyl-ThPP. 2-Oxoglutarate + Thiamin diphosphate <=> 3-Carboxy-1-hydroxypropyl-ThPP + CO2 (R00621, EC 1.2.4.2). Catalysed by 2-oxoglutarate dehydrogenase E1 component: N220_05755.
- 3-Carboxy-1-hydroxypropyl-ThPP + Enzyme N6-(lipoyl)lysine <=> [Dihydrolipoyllysine-residue succinyltransferase] S-succinyldihydrolipoyllysine + Thiamin diphosphate (R03316, EC 1.2.4.2). Catalysed by 2-oxoglutarate dehydrogenase E1 component: N220_05755.
- [Dihydrolipoyllysine-residue succinyltransferase] S-glutaryldihydrolipoyllysine => Enzyme N6-(dihydrolipoyl)lysine + Glutaryl-CoA. Glutaryl-CoA + Enzyme N6-(dihydrolipoyl)lysine <=> CoA + [Dihydrolipoyllysine-residue succinyltransferase] S-glutaryldihydrolipoyllysine (R02571, EC 2.3.1.61). Catalysed by 2-oxoglutarate dehydrogenase E2 component (dihydrolipoamide succinyltransferase): N220_05750.
- [Dihydrolipoyllysine-residue succinyltransferase] S-succinyldihydrolipoyllysine => Succinyl-CoA + Enzyme N6-(dihydrolipoyl)lysine. Succinyl-CoA + Enzyme N6-(dihydrolipoyl)lysine <=> CoA + [Dihydrolipoyllysine-residue succinyltransferase] S-succinyldihydrolipoyllysine (R02570, EC 2.3.1.61). Catalysed by 2-oxoglutarate dehydrogenase E2 component (dihydrolipoamide succinyltransferase): N220_05750.

## Modules complete in this genome
- Pyruvate oxidation, pyruvate => acetyl-CoA (M00307)
- Lipoic acid biosynthesis, plants and bacteria, octanoyl-ACP => dihydrolipoyl-E2/H (M00881)
